# Cardiolipin Biosynthesis CL(i-13:0/i-17:0/18:2(9Z,11Z)/20:0) (SMP0456623)

Organism: Homo sapiens
Category: Metabolite Pathway / Metabolic

## Description
Cardiolipin (CL) is an important component of the inner mitochondrial membrane where it constitutes about 20% of the total lipid composition. It is essential for the optimal function of numerous enzymes that are involved in mitochondrial energy metabolism (Wikipedia). Cardiolipin biosynthesis occurs mainly in the mitochondria, but there also exists an alternative synthesis route for CDP-diacylglycerol that takes place in the endoplasmic reticulum. This second route may supplement this pathway. All membrane-localized enzymes are coloured dark green in the image. First, dihydroxyacetone phosphate (or glycerone phosphate) from glycolysis is used by the cytosolic enzyme glycerol-3-phosphate dehydrogenase [NAD(+)] to synthesize sn-glycerol 3-phosphate. Second, the mitochondrial outer membrane enzyme glycerol-3-phosphate acyltransferase esterifies an acyl-group to the sn-1 position of sn-glycerol 3-phosphate to form 1-acyl-sn-glycerol 3-phosphate (lysophosphatidic acid or LPA). Third, the enzyme 1-acyl-sn-glycerol-3-phosphate acyltransferase converts LPA into phosphatidic acid (PA or 1,2-diacyl-sn-glycerol 3-phosphate) by esterifying an acyl-group to the sn-2 position of the glycerol backbone. PA is then transferred to the inner mitochondrial membrane to continue cardiolipin synthesis. Fourth, magnesium-dependent phosphatidate cytidylyltransferase catalyzes the conversion of PA into CDP-diacylglycerol. Fifth, CDP-diacylglycerol--glycerol-3-phosphate 3-phosphatidyltransferase synthesizes phosphatidylglycerophosphate (PGP). Sixth, phosphatidylglycerophosphatase and protein-tyrosine phosphatase dephosphorylates PGP to form phosphatidylglycerol (PG). Last, cardiolipin synthase catalyzes the synthesis of cardiolipin by transferring a phosphatidyl group from a second CDP-diacylglycerol to PG. It requires a divalent metal cation cofactor.

## Proteins
Glycerol-3-phosphate dehydrogenase [NAD(+)], cytoplasmic (GPD1, P21695); 1-Acyl-sn-glycerol-3-phosphate acyltransferase epsilon (AGPAT5, Q9NUQ2); Phosphatidate cytidylyltransferase 2 (CDS2, O95674); CDP-diacylglycerol--glycerol-3-phosphate 3-phosphatidyltransferase, mitochondrial (PGS1, Q32NB8); Phosphatidylglycerophosphatase and protein-tyrosine phosphatase 1 (PTPMT1, Q8WUK0); Cardiolipin synthase (CRLS1, Q9UJA2); Glycerol-3-phosphate acyltransferase

## Genes in the diagram
GPAM

## Metabolites
CDP-DG(i-13:0/i-17:0); Coenzyme A; Cytidine monophosphate; Cytidine triphosphate; Dihydroxyacetone phosphate; Glycerol 3-phosphate; Hydrogen Ion; Isoheptadecanoyl-CoA; Isotridecanoyl-CoA; LysoPA(i-13:0/0:0); NAD; NADH; PA(i-13:0/i-17:0); PG(16:0/16:0); PGP(i-13:0/i-17:0); Phosphate; Pyrophosphate; Water

## Reactions among these elements
1. Dihydroxyacetone phosphate + NADH => Glycerol 3-phosphate + NAD; catalysed by Glycerol-3-phosphate dehydrogenase [NAD(+)], cytoplasmic (GPD1)
2. Isotridecanoyl-CoA + Glycerol 3-phosphate => Coenzyme A + LysoPA(i-13:0/0:0); catalysed by Glycerol-3-phosphate acyltransferase (GPAM)
3. LysoPA(i-13:0/0:0) + Isoheptadecanoyl-CoA => PA(i-13:0/i-17:0) + Coenzyme A; catalysed by 1-Acyl-sn-glycerol-3-phosphate acyltransferase epsilon (AGPAT5)
4. Cytidine triphosphate + PA(i-13:0/i-17:0) => Pyrophosphate + CDP-DG(i-13:0/i-17:0); catalysed by Phosphatidate cytidylyltransferase 2 (CDS2)
5. CDP-DG(i-13:0/i-17:0) + Glycerol 3-phosphate => PGP(i-13:0/i-17:0) + Cytidine monophosphate; catalysed by CDP-diacylglycerol--glycerol-3-phosphate 3-phosphatidyltransferase, mitochondrial (PGS1)

## References
PMID 16678169, PMID 21173190, PMID 22409430, PMID 16460752, PMID 24549054, PMID 7772607, PMID 14702039, PMID 17974005